One subsystem of modelFixedFinal (cristalzucsd/RhodopseudomonasPalustris), a genome-scale metabolic model of an organism or community that the file does not name: 234 reactions and 180 genes (part 2 of 2).
The model file names no subsystems; reactions are grouped by the subsystem or pathway that their identifiers have in BiGG, VMH, KEGG or MetaCyc, so a group may be only a fragment of its pathway.

reaction | equation | compartment | EC | gene rule | PMID
Phosphatidylglycerol transport via ABC system (n-C16:0, periplasm) | H2O + ATP + Phosphatidylglycerol (dihexadecanoyl, n-C16:0) → Phosphate + ADP + H+ + Phosphatidylglycerol (dihexadecanoyl, n-C16:0) | unknownCompartment4 | - | RPE_RS07280 | -
Phosphatidylglycerol transport via ABC system (n-C16:1, periplasm) | H2O + ATP + Phosphatidylglycerol (dihexadec-9-enoyl, n-C16:1) → Phosphate + ADP + H+ + Phosphatidylglycerol (dihexadec-9-enoyl, n-C16:1) | unknownCompartment4 | - | RPE_RS07280 | -
Phosphatidylglycerol transport via ABC system (n-C18:0, periplasm) | H2O + ATP + Phosphatidylglycerol (dioctadecanoyl, n-C18:0) → Phosphate + ADP + H+ + Phosphatidylglycerol (dioctadecanoyl, n-C18:0) | unknownCompartment4 | - | RPE_RS07280 | -
Phosphatidylglycerol transport via ABC system (n-C18:1, periplasm) | H2O + ATP + Phosphatidylglycerol (dioctadec-11-enoyl, n-C18:1) → Phosphate + ADP + H+ + Phosphatidylglycerol (dioctadec-11-enoyl, n-C18:1) | unknownCompartment4 | - | RPE_RS07280 | -
Phosphatidylglycerophosphate transport via ABC system (n-C12:0, periplasm) | H2O + ATP + Phosphatidylglycerophosphate (didodecanoyl, n-C12:0) → Phosphate + ADP + H+ + Phosphatidylglycerophosphate (didodecanoyl, n-C12:0) | unknownCompartment4 | - | RPE_RS07280 | -
Phosphatidylglycerophosphate transport via ABC system (n-C14:0, periplasm) | H2O + ATP + Phosphatidylglycerophosphate (ditetradecanoyl, n-C14:0) → Phosphate + ADP + H+ + Phosphatidylglycerophosphate (ditetradecanoyl, n-C14:0) | unknownCompartment4 | - | RPE_RS07280 | -
Phosphatidylglycerophosphate transport via ABC system (n-C14:1, periplasm) | H2O + ATP + Phosphatidylglycerophosphate (ditetradec-7-enoyl, n-C14:1) → Phosphate + ADP + H+ + Phosphatidylglycerophosphate (ditetradec-7-enoyl, n-C14:1) | unknownCompartment4 | - | RPE_RS07280 | -
Phosphatidylglycerophosphate transport via ABC system (n-C16:0, periplasm) | H2O + ATP + Phosphatidylglycerophosphate (dihexadecanoyl, n-C16:0) → Phosphate + ADP + H+ + Phosphatidylglycerophosphate (dihexadecanoyl, n-C16:0) | unknownCompartment4 | - | RPE_RS07280 | -
Phosphatidylglycerophosphate transport via ABC system (n-C16:1, periplasm) | H2O + ATP + Phosphatidylglycerophosphate (dihexadec-9-enoyl, n-C16:1) → Phosphate + ADP + H+ + Phosphatidylglycerophosphate (dihexadec-9-enoyl, n-C16:1) | unknownCompartment4 | - | RPE_RS07280 | -
Phosphatidylglycerophosphate transport via ABC system (n-C18:0, periplasm) | H2O + ATP + Phosphatidylglycerophosphate (dioctadecanoyl, n-C18:0) → Phosphate + ADP + H+ + Phosphatidylglycerophosphate (dioctadecanoyl, n-C18:0) | unknownCompartment4 | - | RPE_RS07280 | -
Phosphatidylglycerophosphate transport via ABC system (n-C18:1, periplasm) | H2O + ATP + Phosphatidylglycerophosphate (dioctadec-11-enoyl, n-C18:1) → Phosphate + ADP + H+ + Phosphatidylglycerophosphate (dioctadec-11-enoyl, n-C18:1) | unknownCompartment4 | - | RPE_RS07280 | -
Protoheme transport via ABC system (periplasm) | H2O + Protoheme + ATP → Phosphate + ADP + H+ + Protoheme | unknownCompartment4 | 3.6.3.41 | RPE_RS01560 and RPE_RS01570 and RPE_RS01565 | -
3-phenylpropionate transport via proton symport, reversible (periplasm) | H+ (h_p_u) + Phenylpropanoate (pppn_p_u) ⇌ H+ (h_c_u) + Phenylpropanoate (pppn_c_u) | unknownCompartment4 | - | RPE_RS07395 | -
L-Prolinylglycine (Pro-Gly) transport via ABC system (periplasm) | H2O + ATP + L-Prolinylglycine → Phosphate + ADP + H+ + L-Prolinylglycine | unknownCompartment4 | - | RPE_RS01525 or RPE_RS03320 or RPE_RS08600 or RPE_RS10280 or RPE_RS11040 or RPE_RS15955 or RPE_RS16075 or RPE_RS19255 | -
Transport of poly-?-1,6-N-acetyl-D-glucosamine (poly-?-1,6-N-acetyl-D-glucosamine synthase) | Poly-?-1,6-N-acetyl-D-glucosamine (puacgam_c_u) → Poly-?-1,6-N-acetyl-D-glucosamine (puacgam_p_u) | unknownCompartment4 | - | RPE_RS04380 or RPE_RS13680 or RPE_RS24795 | -
D-ribose transport via ABC system (periplasm) | H2O + ATP + D-Ribose → Phosphate + ADP + H+ + D-Ribose | unknownCompartment4 | 3.6.3.17 | RPE_RS01525 or RPE_RS03320 or RPE_RS08600 or RPE_RS10280 or RPE_RS11040 or RPE_RS15955 or RPE_RS16075 or RPE_RS19255 | -
D-sorbitol transport via PEP:Pyr PTS (periplasm) | Phosphoenolpyruvate + D-Sorbitol → Pyruvate + D-Sorbitol 6-phosphate | unknownCompartment4 | - | RPE_RS00800 | -
Shikimate transport in via proton symport (periplasm) | H+ (h_p_u) + Shikimate (skm_p_u) → H+ (h_c_u) + Shikimate (skm_c_u) | unknownCompartment4 | - | RPE_RS14430 or RPE_RS23905 | -
Sucrose transport via PEP:Pyr (periplasm) | Phosphoenolpyruvate + Sucrose → Pyruvate + Sucrose 6-phosphate | unknownCompartment4 | - | RPE_RS00800 | -
Sulfoacetate transport via ABC system (periplasm) | H2O + ATP + Sulfoacetate → Phosphate + ADP + H+ + Sulfoacetate | unknownCompartment4 | - | RPE_RS15995 and RPE_RS16005 and RPE_RS16010 | -
Taurine transport via ABC system (periplasm) | H2O + ATP + Taurine → Phosphate + ADP + H+ + Taurine | unknownCompartment4 | 3.6.3.36 | RPE_RS01525 or RPE_RS03320 or RPE_RS08600 or RPE_RS10280 or RPE_RS11040 or RPE_RS15955 or RPE_RS16075 or RPE_RS19255 | -
Thiamine transport via ABC system (periplasm) | H2O + ATP + Thiamin → Phosphate + ADP + H+ + Thiamin | unknownCompartment4 | - | RPE_RS01525 or RPE_RS03320 or RPE_RS08600 or RPE_RS10280 or RPE_RS11040 or RPE_RS15955 or RPE_RS16075 or RPE_RS19255 | -
Trehalose transport via PEP:Pyr PTS (periplasm) | Phosphoenolpyruvate + Trehalose → Pyruvate + Alpha,alpha'-Trehalose 6-phosphate | unknownCompartment4 | 2.7.1.69 | RPE_RS00800 | -
L-valine transport via ABC system (periplasm) | H2O + ATP + L-Valine → Phosphate + ADP + H+ + L-Valine | unknownCompartment4 | - | RPE_RS19250 | -
L-valine reversible transport via proton symport (periplasm) | H+ (h_p_u) + L-Valine (val__L_p_u) ⇌ H+ (h_c_u) + L-Valine (val__L_c_u) | unknownCompartment4 | - | RPE_RS02965 or RPE_RS05030 or RPE_RS05035 | -
L-xylulose transport in via proton symport (periplasm) | H+ (h_p_u) + L-Xylulose (xylu__L_p_u) → H+ (h_c_u) + L-Xylulose (xylu__L_c_u) | unknownCompartment4 | - | RPE_RS11090 or (RPE_RS19030 and RPE_RS11080) | -
D-xylose transport via ABC system (periplasm) | H2O + ATP + D-Xylose → Phosphate + ADP + H+ + D-Xylose | unknownCompartment4 | - | RPE_RS00530 or RPE_RS05040 or RPE_RS05485 or RPE_RS08400 or RPE_RS10280 or RPE_RS10700 or RPE_RS11040 or RPE_RS16010 or RPE_RS16075 or RPE_RS18005 or RPE_RS18985 or RPE_RS20405 | -
Arsenite transporter via sodium antiport (periplasm) | Sodium (na1_p_u) + Arsenite (aso3_c_u) → Sodium (na1_c_u) + Arsenite (aso3_p_u) | unknownCompartment4 | - | RPE_RS18300 | -
Arsenate transporter via sodium antiport (periplasm) | Sodium (na1_p_u) + Arsenate (aso4_c_u) → Sodium (na1_c_u) + Arsenate (aso4_p_u) | unknownCompartment4 | - | RPE_RS18300 | -
Chromate transport out via proton antiport (cytoplasm to periplasm) | H+ (h_p_u) + Chromate (cro4_c_u) → H+ (h_c_u) + Chromate (cro4_p_u) | unknownCompartment4 | - | RPE_RS01195 | -
Fatty-acid--CoA ligase (isobutanoate transport via vectoral Co-A coupling) | Coenzyme A + H+ + ATP + Isobutyrate → H+ + AMP + Diphosphate + Isobutyryl-CoA | unknownCompartment4 | - | RPE_RS02895 | -
Fatty-acid--CoA ligase (butanoate transport via vectoral Co-A coupling) | Coenzyme A + H+ + ATP + Butyrate (n-C4:0) → H+ + AMP + Diphosphate + Butanoyl-CoA | unknownCompartment4 | - | RPE_RS02895 | -
Fatty-acid--CoA ligase (isovalerate transport via vectoral Co-A coupling) | Coenzyme A + H+ + ATP + 3-Methylbutanoic acid → H+ + AMP + Diphosphate + Isovaleryl-CoA | unknownCompartment4 | - | RPE_RS02895 | -
Enterochelin transport2 via ABC system periplasm | H2O + ATP + Enterochelin → Phosphate + ADP + H+ + Enterochelin | unknownCompartment4 | - | RPE_RS17585 | -
H+/K+ gastric/non-gastric P-ATPase and ABC ATPase (periplasm) | H2O + ATP + Potassium → Phosphate + H+ + ADP + Potassium | unknownCompartment4 | 3.6.3.10, 3.6.3.12 | RPE_RS23105 and RPE_RS23110 and RPE_RS23115 | -
Inorganic diphosphatase (one proton translocation) (periplasm) | H2O + Diphosphate → 2 Phosphate + H+ | unknownCompartment4 | 3.6.1.1 | RPE_RS14145 | -
Salmochelin S4 transport via ABC system periplasm | H2O + ATP + Salmochelin-S4 → Phosphate + ADP + H+ + Salmochelin-S4 | unknownCompartment4 | - | RPE_RS17585 | -
Sulfite transport via ABC system (periplasm) | H2O + ATP + Sulfite → Phosphate + ADP + H+ + Sulfite | unknownCompartment4 | - | RPE_RS08890 and RPE_RS08895 and RPE_RS08900 and RPE_RS08905 | -
L-tyrosine reversible transport via proton symport (periplasm) | H+ (h_p_u) + L-Tyrosine (tyr__L_p_u) ⇌ H+ (h_c_u) + L-Tyrosine (tyr__L_c_u) | unknownCompartment4 | - | RPE_RS00835 | -
Conyferyl alcohol transport via diffusion   periplasm | Coniferol (confrl_p_u) ⇌ Coniferol (confrl_c_u) | unknownCompartment4 | - | - | -
Ethanol reversible transport via diffusion (periplasm) | Ethanol (etoh_p_u) ⇌ Ethanol (etoh_c_u) | unknownCompartment4 | - | - | -
Formamide transport | Formamide (frmd_c_u) ⇌ Formamide (frmd_p_u) | unknownCompartment4 | - | RPE_RS03055 or RPE_RS05420 or RPE_RS11320 or RPE_RS16160 or RPE_RS19100 | -
Glycerol transport via channel (periplasm) | Glycerol (glyc_c_u) ⇌ Glycerol (glyc_p_u) | unknownCompartment4 | - | - | -
Hydrogen transport diffusion (periplasm) | Hydrogen (h2_p_u) ⇌ Hydrogen (h2_c_u) | unknownCompartment4 | - | - | -
Lactose transport via proton symport (periplasm) | H+ (h_p_u) + Lactose (lcts_p_u) ⇌ H+ (h_c_u) + Lactose (lcts_c_u) | unknownCompartment4 | - | - | -
Melibiose transport in via symport (periplasm) | H+ (h_p_u) + Melibiose (melib_p_u) → H+ (h_c_u) + Melibiose (melib_c_u) | unknownCompartment4 | - | - | -
Nitrogen exchange, diffusion (periplasm) | Nitrogen (n2_p_u) ⇌ Nitrogen (n2_c_u) | unknownCompartment4 | - | - | -
Na+/Propionate symporter (periplasm) | Sodium (na1_p_u) + Propionate (n-C3:0) (ppa_p_u) → Sodium (na1_c_u) + Propionate (n-C3:0) (ppa_c_u) | unknownCompartment4 | - | RPE_RS23915 | -
D Tartrate facilitated transport periplasm | D-tartrate (tartr__D_p_u) ⇌ D-tartrate (tartr__D_c_u) | unknownCompartment4 | - | - | -
Succinate:D-tartrate antiporter (periplasm) | Succinate (succ_c_u) + D-tartrate (tartr__D_p_u) ⇌ D-tartrate (tartr__D_c_u) + Succinate (succ_p_u) | unknownCompartment4 | - | RPE_RS00480 or RPE_RS00485 or RPE_RS00490 or RPE_RS09945 or RPE_RS09945 or RPE_RS09950 | -
Succinate transport via proton symport (2 H) (periplasm) | 2 H+ (h_p_u) + Succinate (succ_p_u) → Succinate (succ_c_u) + 2 H+ (h_c_u) | unknownCompartment4 | - | RPE_RS15490 | -
Vanillinproton symport transport | H+ (h_p_u) + Vanillin (vanln_p_u) ⇌ H+ (h_c_u) + Vanillin (vanln_c_u) | unknownCompartment4 | - | RPE_RS22730 | -
Xanthosine transport via proton symport (periplasm) | H+ (h_p_u) + Xanthosine (xtsn_p_u) ⇌ H+ (h_c_u) + Xanthosine (xtsn_c_u) | unknownCompartment4 | - | - | -
(S)-Propane-1,2-diol facilitated transport (periplasm) | (S)-Propane-1,2-diol (12ppd__S_p_u) ⇌ (S)-Propane-1,2-diol (12ppd__S_c_u) | unknownCompartment4 | - | - | -
4-aminobutyrate transport in via proton symport (periplasm) | H+ (h_p_u) + 4-Aminobutanoate (4abut_p_u) → H+ (h_c_u) + 4-Aminobutanoate (4abut_c_u) | unknownCompartment4 | - | - | -
5-Dehydro-D-gluconate transport via proton symport, reversible (periplasm) | H+ (h_p_u) + 5-Dehydro-D-gluconate (5dglcn_p_u) ⇌ H+ (h_c_u) + 5-Dehydro-D-gluconate (5dglcn_c_u) | unknownCompartment4 | - | RPE_RS09025 or RPE_RS24465 | -
Acetoacetate transport via proton symport (periplasm) | H+ (h_p_u) + Acetoacetate (acac_p_u) ⇌ H+ (h_c_u) + Acetoacetate (acac_c_u) | unknownCompartment4 | - | RPE_RS09025 or RPE_RS24465 | -
L-alanine transport in via proton symport (periplasm) | H+ (h_p_u) + L-Alanine (ala__L_p_u) → L-Alanine (ala__L_c_u) + H+ (h_c_u) | unknownCompartment4 | - | RPE_RS02965 or RPE_RS05030 or RPE_RS05035 | -
L-asparagine reversible transport via proton symport (periplasm) | H+ (h_p_u) + L-Asparagine (asn__L_p_u) ⇌ H+ (h_c_u) + L-Asparagine (asn__L_c_u) | unknownCompartment4 | - | RPE_RS02965 or RPE_RS05030 or RPE_RS05035 | -
L-aspartate transport in via proton symport (periplasm) | H+ (h_p_u) + L-Aspartate (asp__L_p_u) → L-Aspartate (asp__L_c_u) + H+ (h_c_u) | unknownCompartment4 | - | RPE_RS03690 or RPE_RS02690 or RPE_RS04295 or RPE_RS04455 | -
Butyrate transport via proton symport, reversible (periplasm) | H+ (h_p_u) + Butyrate (n-C4:0) (but_p_u) ⇌ H+ (h_c_u) + Butyrate (n-C4:0) (but_c_u) | unknownCompartment4 | - | RPE_RS09025 or RPE_RS24465 | -
Citrate proton symport periplasm | H+ (h_p_u) + Citrate (cit_p_u) ⇌ Citrate (cit_c_u) + H+ (h_c_u) | unknownCompartment4 | - | RPE_RS14430 | -
Dihydroxyacetone transport via facilitated diffusion (periplasm) | Dihydroxyacetone (dha_p_u) ⇌ Dihydroxyacetone (dha_c_u) | unknownCompartment4 | - | RPE_RS09025 or RPE_RS24465 | -
Ethanolamine transport in via proton symport | H+ (h_p_u) + Ethanolamine (etha_p_u) → H+ (h_c_u) + Ethanolamine (etha_c_u) | unknownCompartment4 | - | RPE_RS09025 or RPE_RS24465 | -
Fructose-6-phosphate transport via phosphate antiport (periplasm) | 2 Phosphate (pi_c_u) + D-Fructose 6-phosphate (f6p_p_u) → D-Fructose 6-phosphate (f6p_c_u) + 2 Phosphate (pi_p_u) | unknownCompartment4 | - | RPE_RS02195 or RPE_RS02200 or RPE_RS02210 or RPE_RS02730 or RPE_RS06955 | -
Fumarate transport via proton symport (2 H) (periplasm) | 2 H+ (h_p_u) + Fumarate (fum_p_u) → Fumarate (fum_c_u) + 2 H+ (h_c_u) | unknownCompartment4 | - | RPE_RS00480 or RPE_RS00485 or RPE_RS00490 or RPE_RS09945 or RPE_RS09945 or RPE_RS09950 | -
Glucose-6-phosphate transport via phosphate antiport (periplasm) | 2 Phosphate (pi_c_u) + D-Glucose 6-phosphate (g6p_p_u) → D-Glucose 6-phosphate (g6p_c_u) + 2 Phosphate (pi_p_u) | unknownCompartment4 | - | RPE_RS02195 or RPE_RS02200 or RPE_RS02210 or RPE_RS02730 or RPE_RS06955 | -
D-galactose transport in via proton symport (periplasm) | H+ (h_p_u) + D-Galactose (gal_p_u) → H+ (h_c_u) + D-Galactose (gal_c_u) | unknownCompartment4 | - | RPE_RS02195 or RPE_RS02200 or RPE_RS02210 or RPE_RS02730 or RPE_RS06955 | -
D-glucose transport in via proton symport (periplasm) | H+ (h_p_u) + D-Glucose (glc__D_p_u) → H+ (h_c_u) + D-Glucose (glc__D_c_u) | unknownCompartment4 | - | RPE_RS02195 or RPE_RS02200 or RPE_RS02210 or RPE_RS02730 or RPE_RS06955 | -
D-gluconate transport via proton symport, reversible (periplasm) | H+ (h_p_u) + D-Gluconate (glcn_p_u) ⇌ H+ (h_c_u) + D-Gluconate (glcn_c_u) | unknownCompartment4 | - | RPE_RS09025 or RPE_RS24465 | -
Glycerol-3-phosphate : phosphate antiporter (periplasm) | Phosphate (pi_c_u) + Glycerol 3-phosphate (glyc3p_p_u) → Glycerol 3-phosphate (glyc3p_c_u) + Phosphate (pi_p_u) | unknownCompartment4 | - | RPE_RS21300 | -
Glycolate transport via proton symport, reversible (periplasm) | H+ (h_p_u) + Glycolate (glyclt_p_u) ⇌ Glycolate (glyclt_c_u) + H+ (h_c_u) | unknownCompartment4 | - | RPE_RS09025 or RPE_RS24465 | -
Hexanoate transport via proton symport, reversible (periplasm) | H+ (h_p_u) + Hexanoate (n-C6:0) (hxa_p_u) ⇌ H+ (h_c_u) + Hexanoate (n-C6:0) (hxa_c_u) | unknownCompartment4 | - | RPE_RS09025 or RPE_RS24465 | -
Na+/myo-inositol symporter (periplasm) | Sodium (na1_p_u) + Myo-Inositol (inost_p_u) → Sodium (na1_c_u) + Myo-Inositol (inost_c_u) | unknownCompartment4 | - | RPE_RS09025 or RPE_RS24465 | -
Inosine transport in via proton symport (periplasm) | H+ (h_p_u) + Inosine (ins_p_u) → H+ (h_c_u) + Inosine (ins_c_u) | unknownCompartment4 | - | RPE_RS09025 or RPE_RS24465 | -
L-lactate reversible transport via proton symport (periplasm) | H+ (h_p_u) + L-Lactate (lac__L_p_u) ⇌ H+ (h_c_u) + L-Lactate (lac__L_c_u) | unknownCompartment4 | - | RPE_RS09025 or RPE_RS24465 | -
D-Malate transport via proton symport (2 H) (periplasm) | 2 H+ (h_p_u) + D-Malate (mal__D_p_u) → 2 H+ (h_c_u) + D-Malate (mal__D_c_u) | unknownCompartment4 | - | RPE_RS09025 or RPE_RS24465 | -
Malate transport via proton symport (2 H) (periplasm) | 2 H+ (h_p_u) + L-Malate (mal__L_p_u) → 2 H+ (h_c_u) + L-Malate (mal__L_c_u) | unknownCompartment4 | - | RPE_RS09025 or RPE_RS24465 | -
OxalateH antiporter periplasm | H+ (h_c_u) + Oxalate (oxa_p_u) ⇌ H+ (h_p_u) + Oxalate (oxa_c_u) | unknownCompartment4 | - | RPE_RS07765 or RPE_4644 | -
Quinate transport (periplasm) | Quinate (quin_p_u) ⇌ Quinate (quin_c_u) | unknownCompartment4 | - | RPE_RS09025 or RPE_RS24465 | -
L-serine reversible transport via proton symport (periplasm) | H+ (h_p_u) + L-Serine (ser__L_p_u) ⇌ H+ (h_c_u) + L-Serine (ser__L_c_u) | unknownCompartment4 | - | RPE_RS02965 or RPE_RS05030 or RPE_RS05035 | -
D-tartrate transport via proton symport (3 H) (periplasm) | 3 H+ (h_p_u) + D-tartrate (tartr__D_p_u) → 3 H+ (h_c_u) + D-tartrate (tartr__D_c_u) | unknownCompartment4 | - | RPE_RS09025 or RPE_RS24465 | -
Tartrate facilitated transport periplasm | L-tartrate (tartr__L_p_u) ⇌ L-tartrate (tartr__L_c_u) | unknownCompartment4 | - | RPE_RS09025 or RPE_RS24465 | -
Thymidine transport in via proton symport (periplasm) | H+ (h_p_u) + Thymidine (thymd_p_u) → H+ (h_c_u) + Thymidine (thymd_c_u) | unknownCompartment4 | - | RPE_RS11480 | -
Uridine transport in via proton symport (periplasm) | H+ (h_p_u) + Uridine (uri_p_u) → H+ (h_c_u) + Uridine (uri_c_u) | unknownCompartment4 | - | RPE_RS11480 | -
D-xylose transport in via proton symport (periplasm) | H+ (h_p_u) + D-Xylose (xyl__D_p_u) → H+ (h_c_u) + D-Xylose (xyl__D_c_u) | unknownCompartment4 | - | RPE_RS02195 or RPE_RS02200 or RPE_RS02210 or RPE_RS02730 or RPE_RS06955 | -
L-fucose transport via proton symport (periplasm) | H+ (h_p_u) + Galactitol (fuc__L_p_u) ⇌ H+ (h_c_u) + Galactitol (fuc__L_c_u) | unknownCompartment4 | - | RPE_RS02195 or RPE_RS02200 or RPE_RS02210 or RPE_RS02730 or RPE_RS06955 | -
D-glucuronate transport via proton symport, reversible (periplasm) | H+ (h_p_u) + D-Glucuronate (glcur_p_u) ⇌ H+ (h_c_u) + D-Glucuronate (glcur_c_u) | unknownCompartment4 | - | RPE_RS09025 or RPE_RS24465 | -
D-galactonate transport via proton symport (periplasm) | H+ (h_p_u) + D-Galactonate (galctn__D_p_u) → H+ (h_c_u) + D-Galactonate (galctn__D_c_u) | unknownCompartment4 | - | RPE_RS09025 or RPE_RS24465 | -
L-rhamnose transport via proton symport (periplasm) | H+ (h_p_u) + L-Rhamnose (rmn_p_u) → H+ (h_c_u) + L-Rhamnose (rmn_c_u) | unknownCompartment4 | - | RPE_RS02195 or RPE_RS02200 or RPE_RS02210 or RPE_RS02730 or RPE_RS06955 | -
D-galactarte transport via proton symport, reversible (periplasm) | H+ (h_p_u) + D-Galactarate (galct__D_p_u) ⇌ H+ (h_c_u) + D-Galactarate (galct__D_c_u) | unknownCompartment4 | - | RPE_RS02195 or RPE_RS02200 or RPE_RS02210 or RPE_RS02730 or RPE_RS06955 | -
L-Lyxose transport via proton symport (periplasm) | H+ (h_p_u) + L-Lyxose (lyx__L_p_u) → H+ (h_c_u) + L-Lyxose (lyx__L_c_u) | unknownCompartment4 | - | RPE_RS02195 or RPE_RS02200 or RPE_RS02210 or RPE_RS02730 or RPE_RS06955 | -
D-galacturonate transport via proton symport, reversible (periplasm) | H+ (h_p_u) + D-Galacturonate (galur_p_u) ⇌ H+ (h_c_u) + D-Galacturonate (galur_c_u) | unknownCompartment4 | - | RPE_RS09025 or RPE_RS24465 | -
D-alanine transport in via proton symport (periplasm) | H+ (h_p_u) + D-Alanine (ala__D_p_u) ⇌ H+ (h_c_u) + D-Alanine (ala__D_c_u) | unknownCompartment4 | - | RPE_RS02965 or RPE_RS05030 or RPE_RS05035 | -
D-alanine transport via ABC peptide transporter | H2O + ATP + D-Alanine ⇌ Phosphate + ADP + H+ + D-Alanine | unknownCompartment4 | - | RPE_RS02965 or RPE_RS05030 or RPE_RS05035 | -
Xanthine transport in via proton symport (periplasm) | H+ (h_p_u) + Xanthine (xan_p_u) → H+ (h_c_u) + Xanthine (xan_c_u) | unknownCompartment4 | - | RPE_RS09025 or RPE_RS24465 | -
Xanthine reversible transport (periplasm) | Xanthine (xan_p_u) ⇌ Xanthine (xan_c_u) | unknownCompartment4 | - | RPE_RS09025 or RPE_RS24465 | -
Allantoin transport in via proton symport (periplasm) | H+ (h_p_u) + Allantoin (alltn_p_u) ⇌ H+ (h_c_u) + Allantoin (alltn_c_u) | unknownCompartment4 | - | RPE_RS09025 or RPE_RS24465 | -
D-arabinose transport via proton symport (periplasm) | H+ (h_p_u) + D Arabinose (arab__D_p_u) ⇌ H+ (h_c_u) + D Arabinose (arab__D_c_u) | unknownCompartment4 | - | RPE_RS02195 or RPE_RS02200 or RPE_RS02210 or RPE_RS02730 or RPE_RS06955 | -
Deoxy D ribose transport via proton symport periplasm | H+ (h_p_u) + Deoxyribose (drib_p_u) ⇌ H+ (h_c_u) + Deoxyribose (drib_c_u) | unknownCompartment4 | - | RPE_RS09025 or RPE_RS24465 | -
Arbutin transport via PEP:Pyr PTS (periplasm) | Phosphoenolpyruvate + Arbutin → Pyruvate + arbt6p_c | unknownCompartment4 | - | RPE_RS02170 or RPE_RS04145 | -
1-O-methyl-Beta-D-glucuronate transport via proton symport (periplasm) | H+ (h_p_u) + 1-O-methyl-Beta-D-glucuronate (metglcur_p_u) → H+ (h_c_u) + 1-O-methyl-Beta-D-glucuronate (metglcur_c_u) | unknownCompartment4 | - | - | -
D Tagatose transport via PEPPyr PTS periplasm | Phosphoenolpyruvate + D-Tagatose → Pyruvate + D-Tagatose-1-phosphate | unknownCompartment4 | - | RPE_RS02170 or RPE_RS04145 | -
Butanediol pasive diffusion | R R 2 3 Butanediol (btd_RR_p_u) ⇌ R R 2 3 Butanediol (btd_RR_c_u) | unknownCompartment4 | - | RPE_RS09025 or RPE_RS24465 | -
Butanediol pasive diffusion | R Acetoin (actn__R_p_u) → R Acetoin (actn__R_c_u) | unknownCompartment4 | - | RPE_RS09025 or RPE_RS24465 | -
Spermidine transport via ABC system (periplasm) | H2O + ATP + Spermidine → Phosphate + ADP + Spermidine + H+ | unknownCompartment4 | 3.6.3.31 | - | -
Spermidine transport out via proton antiport (periplasm) | H+ (h_p_u) + Spermidine (spmd_c_u) → H+ (h_c_u) + Spermidine (spmd_p_u) | unknownCompartment4 | - | RPE_RS15295 and RPE_RS22510 | -
Calcium transport via ABC system (periplasm) | H2O + ATP + Calcium → Phosphate + Calcium + ADP + H+ | unknownCompartment4 | 3.6.3, 3.6.3.8 | RPE_RS20465 | -
Calcium (Ca+2) transport out via proton antiport (periplasm) | Calcium (ca2_c_u) → Calcium (ca2_p_u) | unknownCompartment4 | - | RPE_RS20465 | -
Manganese (Mn+2) transport in via proton symport (periplasm) | H+ (h_p_u) + Manganese (mn2_p_u) → H+ (h_c_u) + Manganese (mn2_c_u) | unknownCompartment4 | - | RPE_RS15145 | -
Manganese transport in via permease (no H+) | Manganese (mn2_c_u) → Manganese (mn2_p_u) | unknownCompartment4 | - | RPE_RS01125 | -
Choline transport via ABC system (periplasm) | H2O + ATP + Choline → Phosphate + ADP + H+ + Choline | unknownCompartment4 | - | RPE_RS00530 or RPE_RS01150 or RPE_RS01525 or RPE_RS02155 or RPE_RS02190 or RPE_RS02620 or RPE_RS02655 or RPE_RS03815 or RPE_RS06945 or RPE_RS07410 or RPE_RS10280 or RPE_RS10700 or RPE_RS11040 or RPE_RS12005 or RPE_RS15585 or RPE_RS16010 or RPE_RS16075 or RPE_RS18460 or RPE_RS18700 | -
Choline transport via proton antiport (periplasm) | H+ (h_p_u) + Choline (chol_c_u) → H+ (h_c_u) + Choline (chol_p_u) | unknownCompartment4 | - | RPE_RS15295 or RPE_RS22510 | -
L-cysteine export via ABC system (cytoplasm to periplasm) | H2O + L-Cysteine + ATP → Phosphate + ADP + H+ + L-Cysteine | unknownCompartment4 | 3.6.3.21 | RPE_RS01525 or RPE_RS03320 or RPE_RS08600 or RPE_RS10280 or RPE_RS11040 or RPE_RS15955 or RPE_RS16075 or RPE_RS19255 | -
L-cysteine uptake via ABC system (periplasm) | H2O + ATP + L-Cysteine → Phosphate + ADP + H+ + L-Cysteine | unknownCompartment4 | 3.6.3.21 | RPE_RS13700 | -
Formate transport via proton symport (uptake only, periplasm) | H+ (h_p_u) + Formate (for_p_u) → H+ (h_c_u) + Formate (for_c_u) | unknownCompartment4 | - | RPE_RS02770 | -
Formate transport via diffusion (cytoplasm to periplasm) | Formate (for_c_u) → Formate (for_p_u) | unknownCompartment4 | - | RPE_RS02770 | -
Glycine betaine transport via ABC system (periplasm) | H2O + ATP + Glycine betaine → Phosphate + ADP + H+ + Glycine betaine | unknownCompartment4 | - | RPE_RS01525 or RPE_RS03320 or RPE_RS08600 or RPE_RS10280 or RPE_RS11040 or RPE_RS15955 or RPE_RS16075 or RPE_RS19255 | -
Glycine betaine transport via proton antiport (periplasm) | H+ (h_p_u) + Glycine betaine (glyb_c_u) → H+ (h_c_u) + Glycine betaine (glyb_p_u) | unknownCompartment4 | - | RPE_RS15295 or RPE_RS22510 | -
Glycine betaine transport via proton symport (periplasm) | H+ (h_p_u) + Glycine betaine (glyb_p_u) → H+ (h_c_u) + Glycine betaine (glyb_c_u) | unknownCompartment4 | - | RPE_RS14430 or RPE_RS23905 | -
Glutathione export via ABC system (cytoplasm to periplasm) | H2O + ATP + Reduced glutathione → Phosphate + ADP + H+ + Reduced glutathione | unknownCompartment4 | - | RPE_RS01525 or RPE_RS03320 or RPE_RS08600 or RPE_RS10280 or RPE_RS11040 or RPE_RS15955 or RPE_RS16075 or RPE_RS19255 | -
Reduced glutathione via ABC system (periplasm) | H2O + ATP + Reduced glutathione → Phosphate + ADP + H+ + Reduced glutathione | unknownCompartment4 | - | RPE_RS01525 or RPE_RS03320 or RPE_RS08600 or RPE_RS10280 or RPE_RS11040 or RPE_RS15955 or RPE_RS16075 or RPE_RS19255 | -
L-threonine transport via ABC system (periplasm) | H2O + ATP + L-Threonine → Phosphate + ADP + H+ + L-Threonine | unknownCompartment4 | - | RPE_RS19250 | -
L-threonine efflux transport via proton antiport (periplasm) | H+ (h_p_u) + L-Threonine (thr__L_c_u) → H+ (h_c_u) + L-Threonine (thr__L_p_u) | unknownCompartment4 | - | RPE_RS21355 | -

Subsystem: Transport, Inner Membrane